Protein export - Mycobacterium tuberculosis KZN 4207
KEGG pathway mtk03060
Organism: Mycobacterium tuberculosis KZN 4207 (Prokaryotes > Bacteria > Actinomycetota > Mycobacterium)
Genes are placed on KEGG's reference pathway by orthology. The organism may not use every step.
Class: Genetic Information Processing > Folding, sorting and degradation

## Genes
  TBSG_00750: preprotein translocase subunit secY [K03076]
  TBSG_00653: preprotein translocase subunit secE1 [K03073]
  TBSG_02553: preprotein translocase subunit secG [K03075]
  TBSG_01396: preprotein translocase subunit secD [K03072]
  TBSG_01397: preprotein translocase subunit secF [K03074]
  TBSG_01395: membrane protein secretion factor yajC [K03210]
  TBSG_03993: conserved membrane protein [K03217]
  TBSG_02184: preprotein translocase ATPase subunit secA2 [K03070; EC 7.4.2.8]
  TBSG_03311: preprotein translocase subunit secA1 [K03070; EC 7.4.2.8]
  TBSG_01064: signal recognition particle protein ffh [K03106; EC 3.6.5.4]
  TBSG_01059: cell division protein ftsY [K03110]
  TBSG_01809: conserved hypothetical protein [K01551; EC 7.3.2.7, 7.3.-.-]
  TBSG_01900: SEC-independent protein translocase membrane-bound protein tatA [K03116]
  TBSG_02772: hypothetical protein tatB [K03117]
  TBSG_01901: SEC-independent protein translocase transmembrane protein tatC [K03118]
  TBSG_01077: signal peptidase I lepB [K03100; EC 3.4.21.89]
  TBSG_02450: lipoprotein signal peptidase lspA [K03101; EC 3.4.23.36]
